Pathway: Starch and sucrose metabolism - Lactobacillus helveticus R0052
KEGG pathway lhr00500
Organism: Lactobacillus helveticus R0052 (Prokaryotes > Bacteria > Bacilli > Lactobacillus)
Genes are placed on KEGG's reference pathway by orthology. The organism may not use every step.
Class: Metabolism > Carbohydrate metabolism

Glycogen biosynthesis, glucose-1P => glycogen/starch (module M00854, complete in this genome)
1. D-Glucose 1-phosphate => UDP-glucose. UTP + D-Glucose 1-phosphate <=> Diphosphate + UDP-glucose (R00289, EC 2.7.7.9). Catalysed by UTP--glucose-1-phosphate uridylyltransferase: R0052_08665, R0052_09780.
2. UDP-glucose => Amylose. Reaction R00292. No gene is listed for this step.
3. From the substrate of step 1: D-Glucose 1-phosphate => ADP-glucose. ATP + D-Glucose 1-phosphate <=> Diphosphate + ADP-glucose (R00948, EC 2.7.7.27). Catalysed by glucose-1-phosphate adenylyltransferase: R0052_08295, glgC (R0052_08300).
4. ADP-glucose => Amylose. ADP-glucose + Amylose <=> ADP + Amylose (R02421, EC 2.4.1.21). Catalysed by starch synthase: glgA (R0052_08290).
5. Amylose <=> Starch (R02110, EC 2.4.1.18). Catalysed by 1,4-alpha-glucan branching enzyme: R0052_08305.

Glycogen degradation, glycogen => glucose-6P (module M00855, partly present)
1. Starch => D-Glucose 1-phosphate. Starch + Orthophosphate <=> Amylose + D-Glucose 1-phosphate (R02111, EC 2.4.1.1). Catalysed by glycogen phosphorylase: R0052_08285.
2. D-Glucose 1-phosphate <=> D-Glucose 6-phosphate (R08639, EC 5.4.2.2). Catalysed by phosphoglucomutase: R0052_08275.

Further reactions
- beta-D-Glucose 1-phosphate <=> D-Glucose 6-phosphate (R11310, EC 5.4.2.6). Catalysed by beta-phosphoglucomutase: R0052_11275.
- D-Glucose 6-phosphate <=> D-Fructose 6-phosphate (R00771, EC 5.3.1.9). Catalysed by glucose-6-phosphate isomerase: pgi (R0052_07970).
- alpha,alpha'-Trehalose 6-phosphate => D-Glucose + D-Glucose 6-phosphate. H2O + alpha,alpha'-Trehalose 6-phosphate <=> D-Glucose + D-Glucose 6-phosphate (R00837, EC 3.2.1.122, 3.2.1.93). Catalysed by trehalose-6-phosphate hydrolase: R0052_06185; maltose-6'-phosphate glucosidase: R0052_09740.
- alpha,alpha-Trehalose => alpha,alpha'-Trehalose 6-phosphate. alpha,alpha-Trehalose + Protein N(pi)-phospho-L-histidine <=> alpha,alpha'-Trehalose 6-phosphate + Protein histidine (R02780, EC 2.7.1.201). Catalysed by sugar PTS system EIIA component: R0052_08750.
- Cellobiose => 6-Phospho-beta-D-glucosyl-(1,4)-D-glucose. Protein N(pi)-phospho-L-histidine + Cellobiose <=> Protein histidine + 6-Phospho-beta-D-glucosyl-(1,4)-D-glucose (R11172, EC 2.7.1.205). Catalysed by cellobiose PTS system EIIA component: R0052_07300; cellobiose PTS system EIIB component: R0052_07305; cellobiose PTS system EIIC component: R0052_08700, R0052_11565, celD (R0052_07255), R0052_03060.
- 6-Phospho-beta-D-glucosyl-(1,4)-D-glucose => D-Glucose 6-phosphate + D-Glucose. 6-Phospho-beta-D-glucosyl-(1,4)-D-glucose + H2O <=> D-Glucose + D-Glucose 6-phosphate (R00839, EC 3.2.1.86). Catalysed by 6-phospho-beta-glucosidase: R0052_07315, R0052_03050, R0052_08080.
- Starch <=> Dextrin + Maltose (R02112, EC 3.2.1.133). Catalysed by cyclomaltodextrinase / maltogenic alpha-amylase / neopullulanase: R0052_11285, R0052_08280.
- Maltose => D-Glucose. Maltose + H2O <=> 2 D-Glucose (R00028, EC 3.2.1.20). Catalysed by alpha-glucosidase: R0052_10545, R0052_11290.
- Maltose => D-Glucose + beta-D-Glucose 1-phosphate. Maltose + Orthophosphate <=> D-Glucose + beta-D-Glucose 1-phosphate (R01555, EC 2.4.1.8). Catalysed by maltose phosphorylase: R0052_11280.
- Maltose => Maltose 6'-phosphate. Protein N(pi)-phospho-L-histidine + Maltose <=> Protein histidine + Maltose 6'-phosphate (R04111, EC 2.7.1.208). Catalysed by alpha-glucoside PTS system EIICB component: R0052_08765; sugar PTS system EIIA component: R0052_08750.
- Maltose 6'-phosphate => D-Glucose + D-Glucose 6-phosphate. H2O + Maltose 6'-phosphate <=> D-Glucose + D-Glucose 6-phosphate (R00838, EC 3.2.1.122). Catalysed by maltose-6'-phosphate glucosidase: R0052_09740.
- Cyclomaltodextrin => Maltodextrin. Cyclomaltodextrin + H2O <=> Maltodextrin (R03122, EC 3.2.1.54). Catalysed by cyclomaltodextrinase / maltogenic alpha-amylase / neopullulanase: R0052_11285, R0052_08280.
- Maltodextrin => Maltose. Maltodextrin + H2O <=> Maltose (R11262, EC 3.2.1.133). Catalysed by cyclomaltodextrinase / maltogenic alpha-amylase / neopullulanase: R0052_11285, R0052_08280.
- Sucrose => D-Glucose + D-Fructose. Sucrose + H2O <=> D-Fructose + D-Glucose (R00801, EC 3.2.1.20, 3.2.1.26). Catalysed by alpha-glucosidase: R0052_10545, R0052_11290; beta-fructofuranosidase: R0052_02220.
- D-Fructose => D-Fructose 6-phosphate. ATP + D-Fructose <=> ADP + D-Fructose 6-phosphate (R00760, EC 2.7.1.4). Catalysed by fructokinase: R0052_00080.
- Sucrose => Sucrose 6-phosphate. Sucrose + Protein N(pi)-phospho-L-histidine <=> Sucrose 6-phosphate + Protein histidine (R00811, EC 2.7.1.211). Catalysed by sucrose PTS system EIIBCA or EIIBC component: R0052_11795, R0052_02225.
- Sucrose 6-phosphate => D-Fructose + D-Glucose 6-phosphate. Sucrose 6-phosphate + H2O <=> D-Fructose + D-Glucose 6-phosphate (R03921, EC 3.2.1.26). Catalysed by beta-fructofuranosidase: R0052_02220.

Modules complete in this genome
- Glycogen biosynthesis, glucose-1P => glycogen/starch (M00854)
